One subsystem of 1262911.0 (lanl/friendlyNets), a genome-scale metabolic model of Oscillibacter sp. CAG:241: 3 reactions and 3 genes.
The model file names no subsystems; reactions are grouped by the subsystem or pathway that their identifiers have in BiGG, VMH, KEGG or MetaCyc, so a group may be only a fragment of its pathway.

1. UDP-N-acetylmuramate:L-alanine ligase (ADP-forming), EC 6.3.2.8
   UDP-MurNAc + ATP + L-Alanine → UDP-N-acetylmuramoyl-L-alanine + ADP + Phosphate + H+  (cytosol)
   Genes: CDB25793.1

2. UDP-N-acetylmuramoyl-L-alanine:D-glutamate ligase(ADP-forming), EC 6.3.2.9
   D-Glutamate + ATP + UDP-N-acetylmuramoyl-L-alanine → ADP + Phosphate + H+ + UDP-N-acetylmuramoyl-L-alanyl-D-glutamate  (cytosol)
   Genes: CDB27604.1

3. glutamate racemase, EC 5.1.1.3
   L-Glutamate ⇌ D-Glutamate  (cytosol)
   Genes: CDB24911.1

Genes: CDB25793.1, CDB27604.1, CDB24911.1

Subsystem: D-Glutamine and D-glutamate metabolism